Transport [er, g] in Saccharomyces cerevisiae S288C
Subsystem of Model Exported from COBRA Toolbox (hongzhonglu/yeast_GEM_multi_omics_analysis), a genome-scale metabolic model of Saccharomyces cerevisiae S288C. It holds 40 reactions.

- ceramide-2' (C24) (s_0487) ⇌ ceramide-2' (C24) (s_0488) in the cytoplasm. ceramide-2' (sphinganine:n-C24:0OH) transport, no gene assigned.
- ceramide-2' (C26) (s_0490) ⇌ ceramide-2' (C26) (s_0491) in the cytoplasm. ceramide-2' (sphinganine:n-C26:0OH) transport, no gene assigned.
- ceramide-3 (C24) (s_0493) ⇌ ceramide-3 (C24) (s_0494) in the cytoplasm. ceramide-3 (Phytosphingosine:n-C24:0OH) transport, no gene assigned.
- ceramide-3 (C26) (s_0496) ⇌ ceramide-3 (C26) (s_0497) in the cytoplasm. ceramide-3 (Phytosphingosine:n-C26:0OH) transport, no gene assigned.
- ceramide-1 (C24) (s_0476) ⇌ ceramide-1 (C24) (s_0475) in the cytoplasm. ceramide transport, no gene assigned.
- ceramide-2 (C24) (s_0482) ⇌ ceramide-2 (C24) (s_0481) in the cytoplasm. ceramide transport, no gene assigned.
- ceramide-4 (C24) (s_0500) ⇌ ceramide-4 (C24) (s_0499) in the cytoplasm. ceramide transport, no gene assigned.
- ceramide-1 (C26) (s_0479) ⇌ ceramide-1 (C26) (s_0478) in the cytoplasm. ceramide transport, no gene assigned.
- ceramide-2 (C26) (s_0485) ⇌ ceramide-2 (C26) (s_0484) in the cytoplasm. ceramide transport, no gene assigned.
- ceramide-4 (C26) (s_0503) ⇌ ceramide-4 (C26) (s_0502) in the cytoplasm. ceramide transport, no gene assigned.
- inositol-P-ceramide A (C24) (s_0895) ⇌ inositol-P-ceramide A (C24) (s_0894) in the cytoplasm. IPC transport, no gene assigned.
- inositol-P-ceramide B (C24) (s_0901) ⇌ inositol-P-ceramide B (C24) (s_0900) in the cytoplasm. IPC transport, no gene assigned.
- inositol-P-ceramide B' (C24) (s_0907) ⇌ inositol-P-ceramide B' (C24) (s_0906) in the cytoplasm. IPC transport, no gene assigned.
- inositol-P-ceramide C (C24) (s_0913) ⇌ inositol-P-ceramide C (C24) (s_0912) in the cytoplasm. IPC transport, no gene assigned.
- inositol-P-ceramide D (C24) (s_0919) ⇌ inositol-P-ceramide D (C24) (s_0918) in the cytoplasm. IPC transport, no gene assigned.
- inositol-P-ceramide A (C26) (s_0898) ⇌ inositol-P-ceramide A (C26) (s_0897) in the cytoplasm. IPC transport, no gene assigned.
- inositol-P-ceramide B (C26) (s_0904) ⇌ inositol-P-ceramide B (C26) (s_0903) in the cytoplasm. IPC transport, no gene assigned.
- inositol-P-ceramide B' (C26) (s_0910) ⇌ inositol-P-ceramide B' (C26) (s_0909) in the cytoplasm. IPC transport, no gene assigned.
- inositol-P-ceramide C (C26) (s_0916) ⇌ inositol-P-ceramide C (C26) (s_0915) in the cytoplasm. IPC transport, no gene assigned.
- inositol-P-ceramide D (C26) (s_0922) ⇌ inositol-P-ceramide D (C26) (s_0921) in the cytoplasm. IPC transport, no gene assigned.
- inositol phosphomannosylinositol phosphoceramide A (C24) (s_0862) ⇌ inositol phosphomannosylinositol phosphoceramide A (C24) (s_0861) in the cytoplasm. M(IP)2C transport, no gene assigned.
- inositol phosphomannosylinositol phosphoceramide B (C24) (s_0868) ⇌ inositol phosphomannosylinositol phosphoceramide B (C24) (s_0867) in the cytoplasm. M(IP)2C transport, no gene assigned.
- inositol phosphomannosylinositol phosphoceramide B' (C24) (s_0874) ⇌ inositol phosphomannosylinositol phosphoceramide B' (C24) (s_0873) in the cytoplasm. M(IP)2C transport, no gene assigned.
- inositol phosphomannosylinositol phosphoceramide C (C24) (s_0880) ⇌ inositol phosphomannosylinositol phosphoceramide C (C24) (s_0879) in the cytoplasm. M(IP)2C transport, no gene assigned.
- inositol phosphomannosylinositol phosphoceramide D (C24) (s_0886) ⇌ inositol phosphomannosylinositol phosphoceramide D (C24) (s_0885) in the cytoplasm. M(IP)2C transport, no gene assigned.
- inositol phosphomannosylinositol phosphoceramide A (C26) (s_0865) ⇌ inositol phosphomannosylinositol phosphoceramide A (C26) (s_0864) in the cytoplasm. M(IP)2C transport, no gene assigned.
- inositol phosphomannosylinositol phosphoceramide B (C26) (s_0871) ⇌ inositol phosphomannosylinositol phosphoceramide B (C26) (s_0870) in the cytoplasm. M(IP)2C transport, no gene assigned.
- inositol phosphomannosylinositol phosphoceramide B' (C26) (s_0877) ⇌ inositol phosphomannosylinositol phosphoceramide B' (C26) (s_0876) in the cytoplasm. M(IP)2C transport, no gene assigned.
- inositol phosphomannosylinositol phosphoceramide C (C26) (s_0883) ⇌ inositol phosphomannosylinositol phosphoceramide C (C26) (s_0882) in the cytoplasm. M(IP)2C transport, no gene assigned.
- inositol phosphomannosylinositol phosphoceramide D (C26) (s_0889) ⇌ inositol phosphomannosylinositol phosphoceramide D (C26) (s_0888) in the cytoplasm. M(IP)2C transport, no gene assigned.
- mannosylinositol phosphorylceramide A (C24) (s_1117) ⇌ mannosylinositol phosphorylceramide A (C24) (s_1116) in the cytoplasm. MIPC transport, no gene assigned.
- mannosylinositol phosphorylceramide B (C24) (s_1123) ⇌ mannosylinositol phosphorylceramide B (C24) (s_1122) in the cytoplasm. MIPC transport, no gene assigned.
- mannosylinositol phosphorylceramide B' (C24) (s_1129) ⇌ mannosylinositol phosphorylceramide B' (C24) (s_1128) in the cytoplasm. MIPC transport, no gene assigned.
- mannosylinositol phosphorylceramide C (C24) (s_1135) ⇌ mannosylinositol phosphorylceramide C (C24) (s_1134) in the cytoplasm. MIPC transport, no gene assigned.
- mannosylinositol phosphorylceramide D (C24) (s_1141) ⇌ mannosylinositol phosphorylceramide D (C24) (s_1140) in the cytoplasm. MIPC transport, no gene assigned.
- mannosylinositol phosphorylceramide A (C26) (s_1120) ⇌ mannosylinositol phosphorylceramide A (C26) (s_1119) in the cytoplasm. MIPC transport, no gene assigned.
- mannosylinositol phosphorylceramide B (C26) (s_1126) ⇌ mannosylinositol phosphorylceramide B (C26) (s_1125) in the cytoplasm. MIPC transport, no gene assigned.
- mannosylinositol phosphorylceramide B' (C26) (s_1132) ⇌ mannosylinositol phosphorylceramide B' (C26) (s_1131) in the cytoplasm. MIPC transport, no gene assigned.
- mannosylinositol phosphorylceramide C (C26) (s_1138) ⇌ mannosylinositol phosphorylceramide C (C26) (s_1137) in the cytoplasm. MIPC transport, no gene assigned.
- mannosylinositol phosphorylceramide D (C26) (s_1144) ⇌ mannosylinositol phosphorylceramide D (C26) (s_1143) in the cytoplasm. MIPC transport, no gene assigned.